657316.3 (emmamglass/PATHGENN): Terpenoid backbone biosynthesis
Organism: Megamonas hypermegale ART12/1
11 reactions and 15 genes.
The model file names no subsystems; reactions are grouped by the subsystem or pathway that their identifiers have in BiGG, VMH, KEGG or MetaCyc, so a group may be only a fragment of its pathway.
Gene identifiers with a prefix, such as mfun:GXM21_08705, appear to be sequence matches in KEGG and can belong to other species.

reaction | equation | compartment | EC | gene rule | PMID
2-C-methyl-D-erythritol 2,4-cyclodiphosphate synthase | 2-C-methyl-D-erythritol2-4-cyclodiphosphate + CMP -> 2-phospho-4--cytidine5-diphospho-2-C-methyl-D-erythritol | cytosol | 4.6.1.12 | mfun:GXM21_08705 or mhg:MHY_25070 | -
Cdp-Me Kinase | 4--cytidine5-diphospho-2-C-methyl-D-erythritol + ATP <-> ADP + H+ + 2-phospho-4--cytidine5-diphospho-2-C-methyl-D-erythritol | cytosol | 2.7.1.148 | mhg:MHY_04600 | -
(E)-4-hydroxy-3-methylbut-2-en-1-yl-diphosphate:oxidized ferredoxin | 2 H+ + 2-C-methyl-D-erythritol2-4-cyclodiphosphate + 2 Reducedferredoxin <-> H2O + 1-Hydroxy-2-methyl-2-butenyl 4-diphosphate + 2 Oxidizedferredoxin | cytosol | 1.17.7.1 | azz:DEW08_08080 or mhg:MHY_14620 | -
(E)-4-hydroxy-3-methylbut-2-en-1-yl diphosphate reductase | 1-Hydroxy-2-methyl-2-butenyl 4-diphosphate + NADH + H+ -> DMAPP + H2O + NAD | cytosol | 1.17.1.2 | piv:NCTC13079_00754 or sth:STH1670 or mfun:GXM21_09030 | -
(2E,6E)-farnesyl diphosphate synthetase | Isopentenyldiphosphate + DMAPP -> PPi + H+ + Geranyldiphosphate | cytosol | 2.5.1.1 | mhg:MHY_09750 | -
(2E,6E)-farnesyl diphosphate synthase | Geranyldiphosphate + Isopentenyldiphosphate -> PPi + H+ + Farnesyldiphosphate | cytosol | 2.5.1.10 | mhg:MHY_09750 | -
Heppp Synthase | Farnesyldiphosphate + 4 Isopentenyldiphosphate -> all-trans-Heptaprenyl diphosphate + 4 PPi + 4 H+ | cytosol | 2.5.1.30 | mhg:MHY_16340 or mfun:GXM21_02985 or sth:STH903 | -
Trans,Trans-Farnesyl-Diphosphate:Isopentenyl-Diphosphate Farnesyltranstransferase | Isopentenyldiphosphate + Farnesyldiphosphate -> Geranylgeranyl diphosphate + PPi + H+ | cytosol | 2.5.1.29 | mhg:MHY_09750 | -
(E)-4-hydroxy-3-methylbut-2-en-1-yl diphosphate reductase | NADPH + H+ + 1-Hydroxy-2-methyl-2-butenyl 4-diphosphate -> Isopentenyldiphosphate + H2O + NADP | cytosol | 1.17.1.2 | piv:NCTC13079_00754 or sth:STH1670 or mfun:GXM21_09030 | -
Di-Trans,Poly-Cis-Decaprenyl-Diphosphate:Isopentenyl-Diphosphate | trans,trans,cis-Geranylgeranyl diphosphate + 7 Isopentenyldiphosphate -> Bactoprenyl diphosphate + 7 PPi + 7 H+ | cytosol | 2.5.1.31 | mhg:MHY_14670 or mfun:GXM21_04200 | -
1-Deoxy-D-xylulose-5-phosphate isomeroreductase | 2-C-methyl-D-erythritol4-phosphate + NADP <-> NADPH + H+ + 1-deoxy-D-xylulose5-phosphate | cytosol | 1.1.1.267 | mhg:MHY_14650 | -

Genes: mfun:GXM21_08705, mhg:MHY_25070, piv:NCTC13079_00754, sth:STH1670, mfun:GXM21_09030, mhg:MHY_04600, mhg:MHY_16340, mfun:GXM21_02985, sth:STH903, azz:DEW08_08080, mhg:MHY_14620, mhg:MHY_09750, mhg:MHY_14650, mhg:MHY_14670, mfun:GXM21_04200